Reactions with no subsystem in an organism or community that the file does not name (part 68 of 174)
Subsystem of irreversible_cochliobolus_maize_leaf_community (niazchebuet/mazie_CH), a genome-scale metabolic model of an organism or community that the file does not name. It holds 3767 reactions and 3447 genes.

1550. (fwd) (MR00799[c]_FWD)
   Malonyl-[Acyl-Carrier Protein] + Cis-Delta11-Melissoyl-Acps -> Cis-Delta13-3-Oxo-Lacceroyl-Acps + CO2 + Holo-Acp-Synthases  (cytosol)
   Genes: GRMZM2G003190 or GRMZM2G012863 or GRMZM2G003190 or GRMZM2G168956 or GRMZM2G003190 or fae2 or GRMZM2G003190 or GRMZM2G111677 or GRMZM2G003190 or GRMZM5G854500 or GRMZM2G003190 or GRMZM2G151476 or GRMZM2G003190 or GRMZM2G152105 or GRMZM2G003190 or GRMZM2G104626 or GRMZM2G003190 or AC233893.1_FGP003 or GRMZM2G003190 or GRMZM2G036411 or GRMZM2G003190 or GRMZM2G060481 or GRMZM2G003190 or GRMZM2G393897 or GRMZM2G003190 or GRMZM2G108894 or GRMZM2G003190 or GRMZM2G072205 or GRMZM2G003190 or GRMZM2G135498 or GRMZM2G003190 or GRMZM2G168304 or GRMZM2G003190 or GRMZM2G160417 or GRMZM2G003190 or GRMZM2G156620 or GRMZM2G003190 or GRMZM2G477683 or GRMZM2G003190 or GRMZM2G007757 or GRMZM2G003190 or GRMZM2G569948 or GRMZM2G003190 or GRMZM5G894016 or GRMZM2G003190 or GRMZM2G003501 or GRMZM2G003190 or GRMZM2G062718 or GRMZM2G003190 or GRMZM2G409312 or GRMZM2G003190 or GRMZM2G022563 or GRMZM2G003190 or GRMZM2G124335 or GRMZM2G003190 or GRMZM2G445602 or GRMZM2G003190 or GRMZM2G164974 or GRMZM2G003190 or GRMZM2G149636 or GRMZM2G003190 or GRMZM2G003138 or GRMZM2G003190 or GRMZM2G063024 or GRMZM2G003190 or GRMZM2G380650 or GRMZM2G003190 or GRMZM2G167438 or GRMZM2G012863 or GRMZM2G168956 or GRMZM2G012863 or fae2 or GRMZM2G012863 or GRMZM2G111677 or GRMZM2G012863 or GRMZM5G854500 or GRMZM2G012863 or GRMZM2G151476 or GRMZM2G012863 or GRMZM2G152105 or GRMZM2G012863 or GRMZM2G104626 or GRMZM2G012863 or AC233893.1_FGP003 or GRMZM2G012863 or GRMZM2G036411 or GRMZM2G012863 or GRMZM2G060481 or GRMZM2G012863 or GRMZM2G393897 or GRMZM2G012863 or GRMZM2G108894 or GRMZM2G012863 or GRMZM2G072205 or GRMZM2G012863 or GRMZM2G135498 or GRMZM2G012863 or GRMZM2G168304 or GRMZM2G012863 or GRMZM2G160417 or GRMZM2G012863 or GRMZM2G156620 or GRMZM2G012863 or GRMZM2G477683 or GRMZM2G012863 or GRMZM2G007757 or GRMZM2G012863 or GRMZM2G569948 or GRMZM2G012863 or GRMZM5G894016 or GRMZM2G012863 or GRMZM2G003501 or GRMZM2G012863 or GRMZM2G062718 or GRMZM2G012863 or GRMZM2G409312 or GRMZM2G012863 or GRMZM2G022563 or GRMZM2G012863 or GRMZM2G124335 or GRMZM2G012863 or GRMZM2G445602 or GRMZM2G012863 or GRMZM2G164974 or GRMZM2G012863 or GRMZM2G149636 or GRMZM2G012863 or GRMZM2G003138 or GRMZM2G012863 or GRMZM2G063024 or GRMZM2G012863 or GRMZM2G380650 or GRMZM2G012863 or GRMZM2G167438 or GRMZM2G168956 or fae2 or GRMZM2G168956 or GRMZM2G111677 or GRMZM2G168956 or GRMZM5G854500 or GRMZM2G168956 or GRMZM2G151476 or GRMZM2G168956 or GRMZM2G152105 or GRMZM2G168956 or GRMZM2G104626 or GRMZM2G168956 or AC233893.1_FGP003 or GRMZM2G168956 or GRMZM2G036411 or GRMZM2G168956 or GRMZM2G060481 or GRMZM2G168956 or GRMZM2G393897 or GRMZM2G168956 or GRMZM2G108894 or GRMZM2G168956 or GRMZM2G072205 or GRMZM2G168956 or GRMZM2G135498 or GRMZM2G168956 or GRMZM2G168304 or GRMZM2G168956 or GRMZM2G160417 or GRMZM2G168956 or GRMZM2G156620 or GRMZM2G168956 or GRMZM2G477683 or GRMZM2G168956 or GRMZM2G007757 or GRMZM2G168956 or GRMZM2G569948 or GRMZM2G168956 or GRMZM5G894016 or GRMZM2G168956 or GRMZM2G003501 or GRMZM2G168956 or GRMZM2G062718 or GRMZM2G168956 or GRMZM2G409312 or GRMZM2G168956 or GRMZM2G022563 or GRMZM2G168956 or GRMZM2G124335 or GRMZM2G168956 or GRMZM2G445602 or GRMZM2G168956 or GRMZM2G164974 or GRMZM2G168956 or GRMZM2G149636 or GRMZM2G168956 or GRMZM2G003138 or GRMZM2G168956 or GRMZM2G063024 or GRMZM2G168956 or GRMZM2G380650 or GRMZM2G168956 or GRMZM2G167438 or fae2 or GRMZM2G111677 or fae2 or GRMZM5G854500 or fae2 or GRMZM2G151476 or fae2 or GRMZM2G152105 or fae2 or GRMZM2G104626 or fae2 or AC233893.1_FGP003 or fae2 or GRMZM2G036411 or fae2 or GRMZM2G060481 or fae2 or GRMZM2G393897 or fae2 or GRMZM2G108894 or fae2 or GRMZM2G072205 or fae2 or GRMZM2G135498 or fae2 or GRMZM2G168304 or fae2 or GRMZM2G160417 or fae2 or GRMZM2G156620 or fae2 or GRMZM2G477683 or fae2 or GRMZM2G007757 or fae2 or GRMZM2G569948 or fae2 or GRMZM5G894016 or fae2 or GRMZM2G003501 or fae2 or GRMZM2G062718 or fae2 or GRMZM2G409312 or fae2 or GRMZM2G022563 or fae2 or GRMZM2G124335 or fae2 or GRMZM2G445602 or fae2 or GRMZM2G164974 or fae2 or GRMZM2G149636 or fae2 or GRMZM2G003138 or fae2 or GRMZM2G063024 or fae2 or GRMZM2G380650 or fae2 or GRMZM2G167438 or GRMZM2G111677 or GRMZM5G854500 or GRMZM2G111677 or GRMZM2G151476 or GRMZM2G111677 or GRMZM2G152105 or GRMZM2G111677 or GRMZM2G104626 or GRMZM2G111677 or AC233893.1_FGP003 or GRMZM2G111677 or GRMZM2G036411 or GRMZM2G111677 or GRMZM2G060481 or GRMZM2G111677 or GRMZM2G393897 or GRMZM2G111677 or GRMZM2G108894 or GRMZM2G111677 or GRMZM2G072205 or GRMZM2G111677 or GRMZM2G135498 or GRMZM2G111677 or GRMZM2G168304 or GRMZM2G111677 or GRMZM2G160417 or GRMZM2G111677 or GRMZM2G156620 or GRMZM2G111677 or GRMZM2G477683 or GRMZM2G111677 or GRMZM2G007757 or GRMZM2G111677 or GRMZM2G569948 or GRMZM2G111677 or GRMZM5G894016 or GRMZM2G111677 or GRMZM2G003501 or GRMZM2G111677 or GRMZM2G062718 or GRMZM2G111677 or GRMZM2G409312 or GRMZM2G111677 or GRMZM2G022563 or GRMZM2G111677 or GRMZM2G124335 or GRMZM2G111677 or GRMZM2G445602 or GRMZM2G111677 or GRMZM2G164974 or GRMZM2G111677 or GRMZM2G149636 or GRMZM2G111677 or GRMZM2G003138 or GRMZM2G111677 or GRMZM2G063024 or GRMZM2G111677 or GRMZM2G380650 or GRMZM2G111677 or GRMZM2G167438 or GRMZM5G854500 or GRMZM2G151476 or GRMZM5G854500 or GRMZM2G152105 or GRMZM5G854500 or GRMZM2G104626 or GRMZM5G854500 or AC233893.1_FGP003 or GRMZM5G854500 or GRMZM2G036411 or GRMZM5G854500 or GRMZM2G060481 or GRMZM5G854500 or GRMZM2G393897 or GRMZM5G854500 or GRMZM2G108894 or GRMZM5G854500 or GRMZM2G072205 or GRMZM5G854500 or GRMZM2G135498 or GRMZM5G854500 or GRMZM2G168304 or GRMZM5G854500 or GRMZM2G160417 or GRMZM5G854500 or GRMZM2G156620 or GRMZM5G854500 or GRMZM2G477683 or GRMZM5G854500 or GRMZM2G007757 or GRMZM5G854500 or GRMZM2G569948 or GRMZM5G854500 or GRMZM5G894016 or GRMZM5G854500 or GRMZM2G003501 or GRMZM5G854500 or GRMZM2G062718 or GRMZM5G854500 or GRMZM2G409312 or GRMZM5G854500 or GRMZM2G022563 or GRMZM5G854500 or GRMZM2G124335 or GRMZM5G854500 or GRMZM2G445602 or GRMZM5G854500 or GRMZM2G164974 or GRMZM5G854500 or GRMZM2G149636 or GRMZM5G854500 or GRMZM2G003138 or GRMZM5G854500 or GRMZM2G063024 or GRMZM5G854500 or GRMZM2G380650 or GRMZM5G854500 or GRMZM2G167438 or GRMZM2G151476 or GRMZM2G152105 or GRMZM2G151476 or GRMZM2G104626 or GRMZM2G151476 or AC233893.1_FGP003 or GRMZM2G151476 or GRMZM2G036411 or GRMZM2G151476 or GRMZM2G060481 or GRMZM2G151476 or GRMZM2G393897 or GRMZM2G151476 or GRMZM2G108894 or GRMZM2G151476 or GRMZM2G072205 or GRMZM2G151476 or GRMZM2G135498 or GRMZM2G151476 or GRMZM2G168304 or GRMZM2G151476 or GRMZM2G160417 or GRMZM2G151476 or GRMZM2G156620 or GRMZM2G151476 or GRMZM2G477683 or GRMZM2G151476 or GRMZM2G007757 or GRMZM2G151476 or GRMZM2G569948 or GRMZM2G151476 or GRMZM5G894016 or GRMZM2G151476 or GRMZM2G003501 or GRMZM2G151476 or GRMZM2G062718 or GRMZM2G151476 or GRMZM2G409312 or GRMZM2G151476 or GRMZM2G022563 or GRMZM2G151476 or GRMZM2G124335 or GRMZM2G151476 or GRMZM2G445602 or GRMZM2G151476 or GRMZM2G164974 or GRMZM2G151476 or GRMZM2G149636 or GRMZM2G151476 or GRMZM2G003138 or GRMZM2G151476 or GRMZM2G063024 or GRMZM2G151476 or GRMZM2G380650 or GRMZM2G151476 or GRMZM2G167438 or GRMZM2G152105 or GRMZM2G104626 or GRMZM2G152105 or AC233893.1_FGP003 or GRMZM2G152105 or GRMZM2G036411 or GRMZM2G152105 or GRMZM2G060481 or GRMZM2G152105 or GRMZM2G393897 or GRMZM2G152105 or GRMZM2G108894 or GRMZM2G152105 or GRMZM2G072205 or GRMZM2G152105 or GRMZM2G135498 or GRMZM2G152105 or GRMZM2G168304 or GRMZM2G152105 or GRMZM2G160417 or GRMZM2G152105 or GRMZM2G156620 or GRMZM2G152105 or GRMZM2G477683 or GRMZM2G152105 or GRMZM2G007757 or GRMZM2G152105 or GRMZM2G569948 or GRMZM2G152105 or GRMZM5G894016 or GRMZM2G152105 or GRMZM2G003501 or GRMZM2G152105 or GRMZM2G062718 or GRMZM2G152105 or GRMZM2G409312 or GRMZM2G152105 or GRMZM2G022563 or GRMZM2G152105 or GRMZM2G124335 or GRMZM2G152105 or GRMZM2G445602 or GRMZM2G152105 or GRMZM2G164974 or GRMZM2G152105 or GRMZM2G149636 or GRMZM2G152105 or GRMZM2G003138 or GRMZM2G152105 or GRMZM2G063024 or GRMZM2G152105 or GRMZM2G380650 or GRMZM2G152105 or GRMZM2G167438 or GRMZM2G104626 or AC233893.1_FGP003 or GRMZM2G104626 or GRMZM2G036411 or GRMZM2G104626 or GRMZM2G060481 or GRMZM2G104626 or GRMZM2G393897 or GRMZM2G104626 or GRMZM2G108894 or GRMZM2G104626 or GRMZM2G072205 or GRMZM2G104626 or GRMZM2G135498 or GRMZM2G104626 or GRMZM2G168304 or GRMZM2G104626 or GRMZM2G160417 or GRMZM2G104626 or GRMZM2G156620 or GRMZM2G104626 or GRMZM2G477683 or GRMZM2G104626 or GRMZM2G007757 or GRMZM2G104626 or GRMZM2G569948 or GRMZM2G104626 or GRMZM5G894016 or GRMZM2G104626 or GRMZM2G003501 or GRMZM2G104626 or GRMZM2G062718 or GRMZM2G104626 or GRMZM2G409312 or GRMZM2G104626 or GRMZM2G022563 or GRMZM2G104626 or GRMZM2G124335 or GRMZM2G104626 or GRMZM2G445602 or GRMZM2G104626 or GRMZM2G164974 or GRMZM2G104626 or GRMZM2G149636 or GRMZM2G104626 or GRMZM2G003138 or GRMZM2G104626 or GRMZM2G063024 or GRMZM2G104626 or GRMZM2G380650 or GRMZM2G104626 or GRMZM2G167438 or AC233893.1_FGP003 or GRMZM2G036411 or AC233893.1_FGP003 or GRMZM2G060481 or AC233893.1_FGP003 or GRMZM2G393897 or AC233893.1_FGP003 or GRMZM2G108894 or AC233893.1_FGP003 or GRMZM2G072205 or AC233893.1_FGP003 or GRMZM2G135498 or AC233893.1_FGP003 or GRMZM2G168304 or AC233893.1_FGP003 or GRMZM2G160417 or AC233893.1_FGP003 or GRMZM2G156620 or AC233893.1_FGP003 or GRMZM2G477683 or AC233893.1_FGP003 or GRMZM2G007757 or AC233893.1_FGP003 or GRMZM2G569948 or AC233893.1_FGP003 or GRMZM5G894016 or AC233893.1_FGP003 or GRMZM2G003501 or AC233893.1_FGP003 or GRMZM2G062718 or AC233893.1_FGP003 or GRMZM2G409312 or AC233893.1_FGP003 or GRMZM2G022563 or AC233893.1_FGP003 or GRMZM2G124335 or AC233893.1_FGP003 or GRMZM2G445602 or AC233893.1_FGP003 or GRMZM2G164974 or AC233893.1_FGP003 or GRMZM2G149636 or AC233893.1_FGP003 or GRMZM2G003138 or AC233893.1_FGP003 or GRMZM2G063024 or AC233893.1_FGP003 or GRMZM2G380650 or AC233893.1_FGP003 or GRMZM2G167438 or GRMZM2G036411 or GRMZM2G060481 or GRMZM2G036411 or GRMZM2G393897 or GRMZM2G036411 or GRMZM2G108894 or GRMZM2G036411 or GRMZM2G072205 or GRMZM2G036411 or GRMZM2G135498 or GRMZM2G036411 or GRMZM2G168304 or GRMZM2G036411 or GRMZM2G160417 or GRMZM2G036411 or GRMZM2G156620 or GRMZM2G036411 or GRMZM2G477683 or GRMZM2G036411 or GRMZM2G007757 or GRMZM2G036411 or GRMZM2G569948 or GRMZM2G036411 or GRMZM5G894016 or GRMZM2G036411 or GRMZM2G003501 or GRMZM2G036411 or GRMZM2G062718 or GRMZM2G036411 or GRMZM2G409312 or GRMZM2G036411 or GRMZM2G022563 or GRMZM2G036411 or GRMZM2G124335 or GRMZM2G036411 or GRMZM2G445602 or GRMZM2G036411 or GRMZM2G164974 or GRMZM2G036411 or GRMZM2G149636 or GRMZM2G036411 or GRMZM2G003138 or GRMZM2G036411 or GRMZM2G063024 or GRMZM2G036411 or GRMZM2G380650 or GRMZM2G036411 or GRMZM2G167438 or GRMZM2G060481 or GRMZM2G393897 or GRMZM2G060481 or GRMZM2G108894 or GRMZM2G060481 or GRMZM2G072205 or GRMZM2G060481 or GRMZM2G135498 or GRMZM2G060481 or GRMZM2G168304 or GRMZM2G060481 or GRMZM2G160417 or GRMZM2G060481 or GRMZM2G156620 or GRMZM2G060481 or GRMZM2G477683 or GRMZM2G060481 or GRMZM2G007757 or GRMZM2G060481 or GRMZM2G569948 or GRMZM2G060481 or GRMZM5G894016 or GRMZM2G060481 or GRMZM2G003501 or GRMZM2G060481 or GRMZM2G062718 or GRMZM2G060481 or GRMZM2G409312 or GRMZM2G060481 or GRMZM2G022563 or GRMZM2G060481 or GRMZM2G124335 or GRMZM2G060481 or GRMZM2G445602 or GRMZM2G060481 or GRMZM2G164974 or GRMZM2G060481 or GRMZM2G149636 or GRMZM2G060481 or GRMZM2G003138 or GRMZM2G060481 or GRMZM2G063024 or GRMZM2G060481 or GRMZM2G380650 or GRMZM2G060481 or GRMZM2G167438 or GRMZM2G393897 or GRMZM2G108894 or GRMZM2G393897 or GRMZM2G072205 or GRMZM2G393897 or GRMZM2G135498 or GRMZM2G393897 or GRMZM2G168304 or GRMZM2G393897 or GRMZM2G160417 or GRMZM2G393897 or GRMZM2G156620 or GRMZM2G393897 or GRMZM2G477683 or GRMZM2G393897 or GRMZM2G007757 or GRMZM2G393897 or GRMZM2G569948 or GRMZM2G393897 or GRMZM5G894016 or GRMZM2G393897 or GRMZM2G003501 or GRMZM2G393897 or GRMZM2G062718 or GRMZM2G393897 or GRMZM2G409312 or GRMZM2G393897 or GRMZM2G022563 or GRMZM2G393897 or GRMZM2G124335 or GRMZM2G393897 or GRMZM2G445602 or GRMZM2G393897 or GRMZM2G164974 or GRMZM2G393897 or GRMZM2G149636 or GRMZM2G393897 or GRMZM2G003138 or GRMZM2G393897 or GRMZM2G063024 or GRMZM2G393897 or GRMZM2G380650 or GRMZM2G393897 or GRMZM2G167438 or GRMZM2G108894 or GRMZM2G072205 or GRMZM2G108894 or GRMZM2G135498 or GRMZM2G108894 or GRMZM2G168304 or GRMZM2G108894 or GRMZM2G160417 or GRMZM2G108894 or GRMZM2G156620 or GRMZM2G108894 or GRMZM2G477683 or GRMZM2G108894 or GRMZM2G007757 or GRMZM2G108894 or GRMZM2G569948 or GRMZM2G108894 or GRMZM5G894016 or GRMZM2G108894 or GRMZM2G003501 or GRMZM2G108894 or GRMZM2G062718 or GRMZM2G108894 or GRMZM2G409312 or GRMZM2G108894 or GRMZM2G022563 or GRMZM2G108894 or GRMZM2G124335 or GRMZM2G108894 or GRMZM2G445602 or GRMZM2G108894 or GRMZM2G164974 or GRMZM2G108894 or GRMZM2G149636 or GRMZM2G108894 or GRMZM2G003138 or GRMZM2G108894 or GRMZM2G063024 or GRMZM2G108894 or GRMZM2G380650 or GRMZM2G108894 or GRMZM2G167438 or GRMZM2G072205 or GRMZM2G135498 or GRMZM2G072205 or GRMZM2G168304 or GRMZM2G072205 or GRMZM2G160417 or GRMZM2G072205 or GRMZM2G156620 or GRMZM2G072205 or GRMZM2G477683 or GRMZM2G072205 or GRMZM2G007757 or GRMZM2G072205 or GRMZM2G569948 or GRMZM2G072205 or GRMZM5G894016 or GRMZM2G072205 or GRMZM2G003501 or GRMZM2G072205 or GRMZM2G062718 or GRMZM2G072205 or GRMZM2G409312 or GRMZM2G072205 or GRMZM2G022563 or GRMZM2G072205 or GRMZM2G124335 or GRMZM2G072205 or GRMZM2G445602 or GRMZM2G072205 or GRMZM2G164974 or GRMZM2G072205 or GRMZM2G149636 or GRMZM2G072205 or GRMZM2G003138 or GRMZM2G072205 or GRMZM2G063024 or GRMZM2G072205 or GRMZM2G380650 or GRMZM2G072205 or GRMZM2G167438 or GRMZM2G135498 or GRMZM2G168304 or GRMZM2G135498 or GRMZM2G160417 or GRMZM2G135498 or GRMZM2G156620 or GRMZM2G135498 or GRMZM2G477683 or GRMZM2G135498 or GRMZM2G007757 or GRMZM2G135498 or GRMZM2G569948 or GRMZM2G135498 or GRMZM5G894016 or GRMZM2G135498 or GRMZM2G003501 or GRMZM2G135498 or GRMZM2G062718 or GRMZM2G135498 or GRMZM2G409312 or GRMZM2G135498 or GRMZM2G022563 or GRMZM2G135498 or GRMZM2G124335 or GRMZM2G135498 or GRMZM2G445602 or GRMZM2G135498 or GRMZM2G164974 or GRMZM2G135498 or GRMZM2G149636 or GRMZM2G135498 or GRMZM2G003138 or GRMZM2G135498 or GRMZM2G063024 or GRMZM2G135498 or GRMZM2G380650 or GRMZM2G135498 or GRMZM2G167438 or GRMZM2G168304 or GRMZM2G160417 or GRMZM2G168304 or GRMZM2G156620 or GRMZM2G168304 or GRMZM2G477683 or GRMZM2G168304 or GRMZM2G007757 or GRMZM2G168304 or GRMZM2G569948 or GRMZM2G168304 or GRMZM5G894016 or GRMZM2G168304 or GRMZM2G003501 or GRMZM2G168304 or GRMZM2G062718 or GRMZM2G168304 or GRMZM2G409312 or GRMZM2G168304 or GRMZM2G022563 or GRMZM2G168304 or GRMZM2G124335 or GRMZM2G168304 or GRMZM2G445602 or GRMZM2G168304 or GRMZM2G164974 or GRMZM2G168304 or GRMZM2G149636 or GRMZM2G168304 or GRMZM2G003138 or GRMZM2G168304 or GRMZM2G063024 or GRMZM2G168304 or GRMZM2G380650 or GRMZM2G168304 or GRMZM2G167438 or GRMZM2G160417 or GRMZM2G156620 or GRMZM2G160417 or GRMZM2G477683 or GRMZM2G160417 or GRMZM2G007757 or GRMZM2G160417 or GRMZM2G569948 or GRMZM2G160417 or GRMZM5G894016 or GRMZM2G160417 or GRMZM2G003501 or GRMZM2G160417 or GRMZM2G062718 or GRMZM2G160417 or GRMZM2G409312 or GRMZM2G160417 or GRMZM2G022563 or GRMZM2G160417 or GRMZM2G124335 or GRMZM2G160417 or GRMZM2G445602 or GRMZM2G160417 or GRMZM2G164974 or GRMZM2G160417 or GRMZM2G149636 or GRMZM2G160417 or GRMZM2G003138 or GRMZM2G160417 or GRMZM2G063024 or GRMZM2G160417 or GRMZM2G380650 or GRMZM2G160417 or GRMZM2G167438 or GRMZM2G156620 or GRMZM2G477683 or GRMZM2G156620 or GRMZM2G007757 or GRMZM2G156620 or GRMZM2G569948 or GRMZM2G156620 or GRMZM5G894016 or GRMZM2G156620 or GRMZM2G003501 or GRMZM2G156620 or GRMZM2G062718 or GRMZM2G156620 or GRMZM2G409312 or GRMZM2G156620 or GRMZM2G022563 or GRMZM2G156620 or GRMZM2G124335 or GRMZM2G156620 or GRMZM2G445602 or GRMZM2G156620 or GRMZM2G164974 or GRMZM2G156620 or GRMZM2G149636 or GRMZM2G156620 or GRMZM2G003138 or GRMZM2G156620 or GRMZM2G063024 or GRMZM2G156620 or GRMZM2G380650 or GRMZM2G156620 or GRMZM2G167438 or GRMZM2G477683 or GRMZM2G007757 or GRMZM2G477683 or GRMZM2G569948 or GRMZM2G477683 or GRMZM5G894016 or GRMZM2G477683 or GRMZM2G003501 or GRMZM2G477683 or GRMZM2G062718 or GRMZM2G477683 or GRMZM2G409312 or GRMZM2G477683 or GRMZM2G022563 or GRMZM2G477683 or GRMZM2G124335 or GRMZM2G477683 or GRMZM2G445602 or GRMZM2G477683 or GRMZM2G164974 or GRMZM2G477683 or GRMZM2G149636 or GRMZM2G477683 or GRMZM2G003138 or GRMZM2G477683 or GRMZM2G063024 or GRMZM2G477683 or GRMZM2G380650 or GRMZM2G477683 or GRMZM2G167438 or GRMZM2G007757 or GRMZM2G569948 or GRMZM2G007757 or GRMZM5G894016 or GRMZM2G007757 or GRMZM2G003501 or GRMZM2G007757 or GRMZM2G062718 or GRMZM2G007757 or GRMZM2G409312 or GRMZM2G007757 or GRMZM2G022563 or GRMZM2G007757 or GRMZM2G124335 or GRMZM2G007757 or GRMZM2G445602 or GRMZM2G007757 or GRMZM2G164974 or GRMZM2G007757 or GRMZM2G149636 or GRMZM2G007757 or GRMZM2G003138 or GRMZM2G007757 or GRMZM2G063024 or GRMZM2G007757 or GRMZM2G380650 or GRMZM2G007757 or GRMZM2G167438 or GRMZM2G569948 or GRMZM5G894016 or GRMZM2G569948 or GRMZM2G003501 or GRMZM2G569948 or GRMZM2G062718 or GRMZM2G569948 or GRMZM2G409312 or GRMZM2G569948 or GRMZM2G022563 or GRMZM2G569948 or GRMZM2G124335 or GRMZM2G569948 or GRMZM2G445602 or GRMZM2G569948 or GRMZM2G164974 or GRMZM2G569948 or GRMZM2G149636 or GRMZM2G569948 or GRMZM2G003138 or GRMZM2G569948 or GRMZM2G063024 or GRMZM2G569948 or GRMZM2G380650 or GRMZM2G569948 or GRMZM2G167438 or GRMZM5G894016 or GRMZM2G003501 or GRMZM5G894016 or GRMZM2G062718 or GRMZM5G894016 or GRMZM2G409312 or GRMZM5G894016 or GRMZM2G022563 or GRMZM5G894016 or GRMZM2G124335 or GRMZM5G894016 or GRMZM2G445602 or GRMZM5G894016 or GRMZM2G164974 or GRMZM5G894016 or GRMZM2G149636 or GRMZM5G894016 or GRMZM2G003138 or GRMZM5G894016 or GRMZM2G063024 or GRMZM5G894016 or GRMZM2G380650 or GRMZM5G894016 or GRMZM2G167438 or GRMZM2G003501 or GRMZM2G062718 or GRMZM2G003501 or GRMZM2G409312 or GRMZM2G003501 or GRMZM2G022563 or GRMZM2G003501 or GRMZM2G124335 or GRMZM2G003501 or GRMZM2G445602 or GRMZM2G003501 or GRMZM2G164974 or GRMZM2G003501 or GRMZM2G149636 or GRMZM2G003501 or GRMZM2G003138 or GRMZM2G003501 or GRMZM2G063024 or GRMZM2G003501 or GRMZM2G380650 or GRMZM2G003501 or GRMZM2G167438 or GRMZM2G062718 or GRMZM2G409312 or GRMZM2G062718 or GRMZM2G022563 or GRMZM2G062718 or GRMZM2G124335 or GRMZM2G062718 or GRMZM2G445602 or GRMZM2G062718 or GRMZM2G164974 or GRMZM2G062718 or GRMZM2G149636 or GRMZM2G062718 or GRMZM2G003138 or GRMZM2G062718 or GRMZM2G063024 or GRMZM2G062718 or GRMZM2G380650 or GRMZM2G062718 or GRMZM2G167438 or GRMZM2G409312 or GRMZM2G022563 or GRMZM2G409312 or GRMZM2G124335 or GRMZM2G409312 or GRMZM2G445602 or GRMZM2G409312 or GRMZM2G164974 or GRMZM2G409312 or GRMZM2G149636 or GRMZM2G409312 or GRMZM2G003138 or GRMZM2G409312 or GRMZM2G063024 or GRMZM2G409312 or GRMZM2G380650 or GRMZM2G409312 or GRMZM2G167438 or GRMZM2G022563 or GRMZM2G124335 or GRMZM2G022563 or GRMZM2G445602 or GRMZM2G022563 or GRMZM2G164974 or GRMZM2G022563 or GRMZM2G149636 or GRMZM2G022563 or GRMZM2G003138 or GRMZM2G022563 or GRMZM2G063024 or GRMZM2G022563 or GRMZM2G380650 or GRMZM2G022563 or GRMZM2G167438 or GRMZM2G124335 or GRMZM2G445602 or GRMZM2G124335 or GRMZM2G164974 or GRMZM2G124335 or GRMZM2G149636 or GRMZM2G124335 or GRMZM2G003138 or GRMZM2G124335 or GRMZM2G063024 or GRMZM2G124335 or GRMZM2G380650 or GRMZM2G124335 or GRMZM2G167438 or GRMZM2G445602 or GRMZM2G164974 or GRMZM2G445602 or GRMZM2G149636 or GRMZM2G445602 or GRMZM2G003138 or GRMZM2G445602 or GRMZM2G063024 or GRMZM2G445602 or GRMZM2G380650 or GRMZM2G445602 or GRMZM2G167438 or GRMZM2G164974 or GRMZM2G149636 or GRMZM2G164974 or GRMZM2G003138 or GRMZM2G164974 or GRMZM2G063024 or GRMZM2G164974 or GRMZM2G380650 or GRMZM2G164974 or GRMZM2G167438 or GRMZM2G149636 or GRMZM2G003138 or GRMZM2G149636 or GRMZM2G063024 or GRMZM2G149636 or GRMZM2G380650 or GRMZM2G149636 or GRMZM2G167438 or GRMZM2G003138 or GRMZM2G063024 or GRMZM2G003138 or GRMZM2G380650 or GRMZM2G003138 or GRMZM2G167438 or GRMZM2G063024 or GRMZM2G380650 or GRMZM2G063024 or GRMZM2G167438 or GRMZM2G380650 or GRMZM2G167438